Glycine, serine and threonine metabolism in an organism or community that the file does not name
Subsystem of SRR9222132.asm1 (Gibbons-Lab/2021_microbiome_course_data), a genome-scale metabolic model of an organism or community that the file does not name. It holds 5 reactions and 7 genes.
The model file names no subsystems; reactions are grouped by the subsystem or pathway that their identifiers have in BiGG, VMH, KEGG or MetaCyc, so a group may be only a fragment of its pathway.

- Choline + NADP+ → Betaine aldehyde + H+ + NADPH in the cytosol. CHOLD3, encoded by k141_75_78.
- Betaine aldehyde + H2O + NAD+ → Glycine betaine + 2 H+ + NADH in the cytosol. Betaine-aldehyde dehydrogenase (EC 1.2.1.8), encoded by k141_74_86.
- Glycine + H+ + Lipoylprotein S2X → S Aminomethyldihydrolipoylprotein CH6NS2X + CO2 in the cytosol. Glycine-cleavage complex (EC 1.4.4.2), encoded by k141_35_128.
- 2-Oxobutanoate + CoA + NAD+ → CO2 + NADH + Propanoyl-CoA in the cytosol. 2-Oxobutanoate dehydrogenase, cytosolic, encoded by (k141_112_23 and k141_35_129 and k141_35_130) or (k141_35_128 and k141_35_129 and k141_35_130).
- L-Serine → H+ + Ammonia + Pyruvate in the cytosol. L-serine ammonia-lyase (EC 4.3.1.15, 4.3.1.17, 4.3.1.19), encoded by k141_72_193.

Genes: k141_74_86, k141_75_78, k141_35_128, k141_112_23, k141_35_129, k141_35_130, k141_72_193